One subsystem of NT5032 (franciscozorrilla/melanie_screen_GEMs), a genome-scale metabolic model of an organism or community that the file does not name: 9 reactions.
The model file names no subsystems; reactions are grouped by the subsystem or pathway that their identifiers have in BiGG, VMH, KEGG or MetaCyc, so a group may be only a fragment of its pathway.

1. FASm220
   3 H+ + (S)-Methylmalonyl-CoA + 2 NADPH + Arachidic acid -> CO2 + CoA + H2O + 2 NADP+ + Methyl behenic acid  (cytosol)

2. FASm240
   3 H+ + (S)-Methylmalonyl-CoA + 2 NADPH + Methyl behenic acid -> CO2 + CoA + H2O + 2 NADP+ + Dimethyl lignoceric acid  (cytosol)

3. FASm260
   3 H+ + (S)-Methylmalonyl-CoA + 2 NADPH + Dimethyl lignoceric acid -> CO2 + CoA + H2O + 2 NADP+ + Tri-methyl hexacosanoate  (cytosol)

4. FASm280
   3 H+ + (S)-Methylmalonyl-CoA + 2 NADPH + Tri-methyl hexacosanoate -> CO2 + CoA + H2O + 2 NADP+ + Tetra-methyl octacosanoate  (cytosol)

5. PDIMAS
   2 H+ + 2 Tetra-methyl octacosanoate + Phthiocerol A -> 2 H2O + Phthiocerol dimycocerosate A (Mtb)  (cytosol)

6. PREPTHS
   14 H+ + 2 Malonyl-CoA + 2 (S)-Methylmalonyl-CoA + 10 NADPH + Eicosanoyl-ACP (n-C20:0) -> 2 CO2 + 4 CoA + 5 H2O + 10 NADP+ + Phthiocerol precursor bound ACP  (cytosol)

7. PREPHACPH
   H2O + Phthiocerol precursor bound ACP -> Acyl carrier protein + H+ + Phthiocerol precursor  (cytosol)

8. PHTHDLS
   H+ + Phthiocerol precursor -> CO2 + Phthiodolone  (cytosol)

9. PHTHS
   S-Adenosyl-L-methionine + NADPH + Phthiodolone -> S-Adenosyl-L-homocysteine + NADP+ + Phthiocerol A  (cytosol)

Subsystem: Membrane Metabolism